A KEGG organism pathway
Organism: Staphylococcus aureus subsp. aureus COL (MRSA) (Prokaryotes > Bacteria > Bacilli > Staphylococcus)
Derived from the reference map by orthology, which does not show that the pathway is active here.

Reaction sequence 1:
1) L-Valine <=> 3-Methyl-2-oxobutanoic acid. L-Valine + 2-Oxoglutarate <=> 3-Methyl-2-oxobutanoic acid + L-Glutamate (R01214, EC 2.6.1.42). Catalysed by branched-chain amino acid aminotransferase: ilvE (SACOL0600).
2) 3-Methyl-2-oxobutanoic acid => 2-Dehydropantoate. 5,10-Methylenetetrahydrofolate + 3-Methyl-2-oxobutanoic acid + H2O <=> Tetrahydrofolate + 2-Dehydropantoate (R01226, EC 2.1.2.11). Catalysed by 3-methyl-2-oxobutanoate hydroxymethyltransferase: panB (SACOL2615).
3) 2-Dehydropantoate <=> (R)-Pantoate. (R)-Pantoate + NADP+ <=> 2-Dehydropantoate + NADPH + H+ (R02472, EC 1.1.1.169). Catalysed by 2-dehydropantoate 2-reductase: SACOL2616, SACOL2448.
4) New starting compound: L-Aspartate => beta-Alanine. L-Aspartate <=> beta-Alanine + CO2 (R00489, EC 4.1.1.11). Catalysed by aspartate 1-decarboxylase: panD (SACOL2613).
5) (R)-Pantoate + beta-Alanine => Pantothenate. ATP + (R)-Pantoate + beta-Alanine <=> AMP + Diphosphate + Pantothenate (R02473, EC 6.3.2.1). Catalysed by pantoate--beta-alanine ligase: panC (SACOL2614).

Reaction sequence 2:
1) Pantothenate => D-4'-Phosphopantothenate. ATP + Pantothenate <=> ADP + D-4'-Phosphopantothenate (R03018, EC 2.7.1.33). Catalysed by type II pantothenate kinase: SACOL2122.
2) D-4'-Phosphopantothenate => (R)-4'-Phosphopantothenoyl-L-cysteine. CTP + D-4'-Phosphopantothenate + L-Cysteine <=> CMP + Diphosphate + (R)-4'-Phosphopantothenoyl-L-cysteine (R04231, EC 6.3.2.5). Catalysed by phosphopantothenoylcysteine decarboxylase / phosphopantothenate---cysteine ligase: coaBC (SACOL1223).
3) (R)-4'-Phosphopantothenoyl-L-cysteine => Pantetheine 4'-phosphate. (R)-4'-Phosphopantothenoyl-L-cysteine <=> Pantetheine 4'-phosphate + CO2 (R03269, EC 4.1.1.36). Catalysed by phosphopantothenoylcysteine decarboxylase / phosphopantothenate---cysteine ligase: coaBC.
4) Pantetheine 4'-phosphate <=> Dephospho-CoA. ATP + Pantetheine 4'-phosphate <=> Diphosphate + Dephospho-CoA (R03035, EC 2.7.7.3). Catalysed by pantetheine-phosphate adenylyltransferase: kdtB (SACOL1134).
5) Dephospho-CoA => CoA. ATP + Dephospho-CoA <=> ADP + CoA (R00130, EC 2.7.1.24). Catalysed by dephospho-CoA kinase: coaE (SACOL1735).

Further reactions:
- 3-Aminopropanal => beta-Alanine. 3-Aminopropanal + NAD+ + H2O <=> beta-Alanine + NADH + H+ (R00904, EC 1.2.1.3). Catalysed by aldehyde dehydrogenase (NAD+): SACOL2114, aldA1 (SACOL0154).
- CoA + Apo-[acyl-carrier protein] => Acyl-carrier protein + Adenosine 3',5'-bisphosphate. CoA + Apo-[acyl-carrier protein] <=> Adenosine 3',5'-bisphosphate + Acyl-carrier protein (R01625, EC 2.7.8.7). Catalysed by holo-[acyl-carrier protein] synthase: acpS (SACOL2061).
- Pyruvate => (S)-2-Acetolactate. (S)-2-Acetolactate + CO2 <=> 2 Pyruvate (R00226, EC 2.2.1.6). Catalysed by acetolactate synthase I/II/III large subunit: ilvB (SACOL2043), budB (SACOL2199); acetolactate synthase I/III small subunit: SACOL2044.
- (S)-2-Acetolactate => (R)-2,3-Dihydroxy-3-methylbutanoate. (R)-2,3-Dihydroxy-3-methylbutanoate + NADP+ <=> (S)-2-Acetolactate + NADPH + H+ (R04439, EC 1.1.1.86). Catalysed by ketol-acid reductoisomerase: ilvC (SACOL2045).
- (R)-2,3-Dihydroxy-3-methylbutanoate => 3-Methyl-2-oxobutanoic acid. (R)-2,3-Dihydroxy-3-methylbutanoate <=> 3-Methyl-2-oxobutanoic acid + H2O (R04441, EC 4.2.1.9). Catalysed by dihydroxy-acid dehydratase: ilvD (SACOL2042).
- Pantetheine => Pantetheine 4'-phosphate. ATP + Pantetheine <=> ADP + Pantetheine 4'-phosphate (R02971, EC 2.7.1.33). Catalysed by type II pantothenate kinase: SACOL2122.
- N-((R)-Pantothenoyl)-L-cysteine => (R)-4'-Phosphopantothenoyl-L-cysteine. ATP + N-((R)-Pantothenoyl)-L-cysteine <=> ADP + (R)-4'-Phosphopantothenoyl-L-cysteine (R04391, EC 2.7.1.33). Catalysed by type II pantothenate kinase: SACOL2122.

Name of this pathway: Pantothenate and CoA biosynthesis - Staphylococcus aureus subsp. aureus COL (MRSA)
KEGG pathway sac00770
Class: Metabolism > Metabolism of cofactors and vitamins

Modules complete in this genome:
- Valine/isoleucine biosynthesis, pyruvate => valine / 2-oxobutanoate => isoleucine (M00019)
- Pantothenate biosynthesis, valine/L-aspartate => pantothenate (M00119)
- Coenzyme A biosynthesis, pantothenate => CoA (M00120)
